# Homologous recombination - Lactococcus lactis subsp. lactis KLDS 4.0325
KEGG pathway lld03440
Organism: Lactococcus lactis subsp. lactis KLDS 4.0325 (Prokaryotes > Bacteria > Bacilli > Lactococcus)
Genes are placed on KEGG's reference pathway by orthology. The organism may not use every step.
Class: Genetic Information Processing > Replication and repair

[Genes]
- recJ (P620_03590): single-stranded-DNA-specific exonuclease RecJ [K07462; EC 3.1.-.-]
- P620_02390: single-stranded DNA-binding protein [K03111]
- P620_10900: single-stranded DNA-binding protein [K03111]
- P620_12865: single-stranded DNA-binding protein [K03111]
- P620_11415: DNA replication/repair protein RecF [K03629]
- P620_00215: DNA repair protein RecO [K03584]
- P620_02145: recombination protein RecR [K06187]
- recA (P620_06700): recombinase RecA [K03553]
- recA (P620_02220): DNA recombination/repair protein RecA [K03553]
- recA (P620_14895): recombinase RecA [K03553]
- recA (P620_15045): recombinase RecA [K03553]
- polA (P620_12595): DNA polymerase I [K02335; EC 2.7.7.7]
- P620_13080: Holliday junction branch migration protein RuvA [K03550]
- P620_13075: Holliday junction branch migration DNA helicase RuvB [K03551; EC 5.6.2.4]
- P620_13275: ATP-dependent DNA helicase RecG [K03655; EC 5.6.2.4]
- P620_09860: ATP-dependent RecD-like DNA helicase [K03581; EC 3.1.11.5]
- P620_02785: DNA polymerase III subunit alpha [K02337; EC 2.7.7.7]
- P620_12515: PolC-type DNA polymerase III [K03763; EC 2.7.7.7]
- P620_00010: DNA polymerase III subunit beta [K02338; EC 2.7.7.7]
- P620_12885: DNA polymerase III subunit gamma/tau [K02343; EC 2.7.7.7]
- P620_09305: DNA polymerase III subunit delta [K02340; EC 2.7.7.7]
- P620_02425: DNA polymerase III subunit delta' [K02341; EC 2.7.7.7]
- P620_02830: DNA polymerase III subunit epsilon [K02342; EC 2.7.7.7]
- P620_05630: 3'-5' exonuclease [K02342; EC 2.7.7.7]
- P620_11030: primosomal protein N' [K04066; EC 5.6.2.4]
